Pathway: alpha-Linolenic acid metabolism - Yersinia pseudotuberculosis PA3606
KEGG pathway ypf00592
Organism: Yersinia pseudotuberculosis PA3606 (Prokaryotes > Bacteria > Enterobacteria > Yersinia)
The steps and any description are KEGG's general ones. This genome's genes are matched to them by orthology.
Class: Metabolism > Lipid metabolism

[Reactions]
3-Oxo-OPC8-CoA => OPC6-CoA. OPC6-CoA + Acetyl-CoA <=> CoA + 3-Oxo-OPC8-CoA (R07891, EC 2.3.1.16). Catalysed by acetyl-CoA acyltransferase: fadA (BZ19_3726), fadI (BZ19_1997).
3-Oxo-OPC6-CoA => OPC4-CoA. OPC4-CoA + Acetyl-CoA <=> CoA + 3-Oxo-OPC6-CoA (R07895, EC 2.3.1.16). Catalysed by acetyl-CoA acyltransferase: fadA, fadI.
3-Oxo-OPC4-CoA => (+)-7-Isojasmonic acid CoA. (+)-7-Isojasmonic acid CoA + Acetyl-CoA <=> CoA + 3-Oxo-OPC4-CoA (R07899, EC 2.3.1.16). Catalysed by acetyl-CoA acyltransferase: fadA, fadI.
Phosphatidylcholine => (9Z,12Z,15Z)-Octadecatrienoic acid. Phosphatidylcholine + H2O <=> 1-Acyl-sn-glycero-3-phosphocholine + (9Z,12Z,15Z)-Octadecatrienoic acid (R07859, EC 3.1.1.4). Catalysed by phospholipase A1/A2: pldA (BZ19_3662).
Phosphatidylcholine => (9Z,12Z,15Z)-Octadecatrienoic acid. Phosphatidylcholine + H2O <=> 2-Acyl-sn-glycero-3-phosphocholine + (9Z,12Z,15Z)-Octadecatrienoic acid (R07860, EC 3.1.1.32). Catalysed by phospholipase A1/A2: pldA.
